One subsystem of AGORA2 Erysipelotrichaceae bacterium sp 3 1 53, a genome-scale metabolic model of Erysipelotrichaceae bacterium sp 3 1 53, version 2.01: 18 reactions and 54 genes.

- ATP + 2-deoxy-D-ribose -> 2-deoxy-D-ribose 5-phosphate(2-) + ADP + H+ in the cytosol. Deoxyribokinase (EC 2.7.1.15), encoded by 658659.3.peg.2230 or (658659.3.peg.3812 and 658659.3.peg.4762).
- 2-deoxy-D-ribose 5-phosphate(2-) <-> Acetaldehyde + Glyceraldehyde 3-phosphate in the cytosol. 2-Deoxy-D-ribose-5-phosphate acetaldehyde-lyase (EC 4.1.2.4), encoded by 658659.3.peg.1871 or 658659.3.peg.3753 or 658659.3.peg.4509 or 658659.3.peg.536 or 658659.3.peg.775.
- 2-Dehydro-3-deoxy-D-gluconate 6-phosphate <-> Glyceraldehyde 3-phosphate + Pyruvate in the cytosol. 2-dehydro-3-deoxy-D-gluconate-6-phosphate (EC 4.1.2.14), encoded by 658659.3.peg.1482 or 658659.3.peg.2654 or 658659.3.peg.2670 or 658659.3.peg.960.
- Glyceraldehyde 3-phosphate + Sedoheptulose 7-phosphate <-> D-Erythrose 4-phosphate + D-Fructose 6-phosphate in the cytosol. Transaldolase (EC 2.2.1.2), encoded by 658659.3.peg.4141 or 658659.3.peg.4683 or 658659.3.peg.554.
- Sedoheptulose 1,7-bisphosphate <-> Dihydroxyacetone phosphate + D-Erythrose 4-phosphate in the cytosol. Sedoheptulose 1,7-bisphosphate D-glyceraldehyde-3-phosphate-lyase (EC 4.1.2.13), encoded by (658659.3.peg.2201 and 658659.3.peg.2202) or (658659.3.peg.2662 and 658659.3.peg.3573 and 658659.3.peg.3574) or 658659.3.peg.3020 or 658659.3.peg.4248 or 658659.3.peg.4277 or 658659.3.peg.4560 or (658659.3.peg.738 and 658659.3.peg.739) or 658659.3.peg.912.
- D-Erythrose 4-phosphate + D-xylulose 5-phosphate(2-) <-> D-Fructose 6-phosphate + Glyceraldehyde 3-phosphate in the cytosol. Transketolase (EC 2.2.1.1), encoded by (658659.3.peg.918 and 658659.3.peg.919) or (658659.3.peg.96 and 658659.3.peg.97).
- alpha-D-Ribose 5-phosphate + D-xylulose 5-phosphate(2-) <-> Glyceraldehyde 3-phosphate + Sedoheptulose 7-phosphate in the cytosol. Transketolase (EC 2.2.1.1), encoded by (658659.3.peg.918 and 658659.3.peg.919) or (658659.3.peg.96 and 658659.3.peg.97).
- ATP + Sedoheptulose 7-phosphate -> ADP + H+ + Sedoheptulose 1,7-bisphosphate in the cytosol. ATPSedoheptulose 7-phosphate 1-phosphotransferase (EC 2.7.1.11), encoded by 658659.3.peg.2891 or 658659.3.peg.377.
- 2-Deoxy-D-ribose 1-phosphate <-> 2-deoxy-D-ribose 5-phosphate(2-) in the cytosol. 2-Deoxy-D-Ribose 1-Phosphate 1, 5-Phosphomutase Ec:5.4.2.7, encoded by 658659.3.peg.1784.
- beta-D-glucose 6-phosphate + NADP+ <-> 6-phospho-D-glucono-1,5-lactone + H+ + NADPH in the cytosol. beta-D-Glucose-6-phosphateNADP+ 1-oxoreductase (EC 1.1.1.49), encoded by 658659.3.peg.1601.
- D-Glucose 6-phosphate + NADP+ -> 6-phospho-D-glucono-1,5-lactone + H+ + NADPH in the cytosol. glucose 6-phosphate dehydrogenase, encoded by 658659.3.peg.1601.
- 6-Phospho-D-gluconate + NADP+ -> CO2 + NADPH + D-ribulose 5-phosphate(2-) in the cytosol. Phosphogluconate Dehydrogenase (EC 1.1.1.351, 1.1.1.44), encoded by 658659.3.peg.1600 or 658659.3.peg.954 or 658659.3.peg.979.
- D-ribulose 5-phosphate(2-) <-> D-xylulose 5-phosphate(2-) in the cytosol. Ribulose 5-Phosphate 3-Epimerase (EC 5.1.3.1), encoded by (658659.3.peg.2471 and 658659.3.peg.4290 and 658659.3.peg.4451 and 658659.3.peg.4457) or (658659.3.peg.2641 and 658659.3.peg.2642) or (658659.3.peg.3457 and 658659.3.peg.3458) or 658659.3.peg.4242.
- alpha-D-Ribose 5-phosphate <-> D-ribulose 5-phosphate(2-) in the cytosol. Ribose-5-Phosphate Isomerase (EC 5.3.1.6), encoded by 658659.3.peg.1602 or 658659.3.peg.3041 or 658659.3.peg.4597 or 658659.3.peg.846.
- alpha-D-Ribose 1-phosphate <-> alpha-D-Ribose 5-phosphate in the cytosol. Phosphopentomutase (EC 5.4.2.-, 5.4.2.2, 5.4.2.7), encoded by 658659.3.peg.1784.
- ATP + alpha-D-Ribose 5-phosphate <-> AMP + H+ + 5-Phospho-alpha-D-ribose 1-diphosphate in the cytosol. Phosphoribosylpyrophosphate Synthetase (EC 2.7.6.1), encoded by 658659.3.peg.708.
- ATP + D-ribose -> ADP + H+ + alpha-D-Ribose 5-phosphate in the cytosol. Ribokinase (EC 2.7.1.15), encoded by 658659.3.peg.2230 or (658659.3.peg.3812 and 658659.3.peg.4762).
- ATP + D-xylulose -> ADP + H+ + D-xylulose 5-phosphate(2-) in the cytosol. Xylulokinase (EC 2.7.1.17), encoded by 658659.3.peg.4285 or 658659.3.peg.761.

Genes: 658659.3.peg.2230, 658659.3.peg.3812, 658659.3.peg.4762, 658659.3.peg.1871, 658659.3.peg.3753, 658659.3.peg.4509, 658659.3.peg.536, 658659.3.peg.775, 658659.3.peg.1482, 658659.3.peg.2654, 658659.3.peg.2670, 658659.3.peg.960, 658659.3.peg.2201, 658659.3.peg.2202, 658659.3.peg.2662, 658659.3.peg.3573, 658659.3.peg.3574, 658659.3.peg.3020, 658659.3.peg.4248, 658659.3.peg.4277, 658659.3.peg.4560, 658659.3.peg.738, 658659.3.peg.739, 658659.3.peg.912, 658659.3.peg.1601, 658659.3.peg.1600, 658659.3.peg.954, 658659.3.peg.979, 658659.3.peg.2891, 658659.3.peg.377, 658659.3.peg.1784, 658659.3.peg.708, 658659.3.peg.2471, 658659.3.peg.4290, 658659.3.peg.4451, 658659.3.peg.4457, 658659.3.peg.2641, 658659.3.peg.2642, 658659.3.peg.3457, 658659.3.peg.3458, 658659.3.peg.4242, 658659.3.peg.1602, 658659.3.peg.3041, 658659.3.peg.4597, 658659.3.peg.846, 658659.3.peg.4141, 658659.3.peg.4683, 658659.3.peg.554, 658659.3.peg.918, 658659.3.peg.919, 658659.3.peg.96, 658659.3.peg.97, 658659.3.peg.4285, 658659.3.peg.761

Subsystem: Pentose phosphate pathway